One subsystem of Path2Models BMID000000140640, a genome-scale metabolic model of Isosphaera pallida (strain ATCC 43644 / DSM 9630 / IS1B): 20 reactions and 32 genes.
The model assigns no subsystems; reactions are grouped by the KEGG pathway of their KEGG reaction, so a group may be only a fragment of its pathway. Arrows are two-way because the pipeline did not curate directions.

1. pyruvate:pyruvate acetaldehydetransferase (decarboxylating), EC 2.2.1.6, 4.1.3.18
   H(+) + 2 pyruvate ⇌ CO(2) + 2-acetyllactate  (intracellular)
   Genes: Isop_0284 or Isop_0933 or Isop_2596 or MetaCyc_GI5T_289_MONOMER or MetaCyc_GI5T_943_MONOMER

2. 2,3-Dihydroxy-3-methylbutanoate:NADP+ oxidoreductase (isomerizing), EC 1.1.1.86
   H(+) + 2-acetyllactate + NADPH ⇌ NADP(+) + 2,3-dihydroxy-3-methylbutanoate  (intracellular)
   Genes: Isop_0283 or MetaCyc_GI5T_288_MONOMER

3. 2,3-Dihydroxy-3-methylbutanoate hydro-lyase, EC 4.2.1.9
   2,3-dihydroxy-3-methylbutanoate ⇌ H2O + 3-methyl-2-oxobutanoate  (intracellular)
   Genes: Isop_3165 or MetaCyc_GI5T_3214_MONOMER or MetaCyc_GI5T_3392_MONOMER

4. L-Valine:2-oxoglutarate aminotransferase, EC 2.6.1.42, 2.6.1.6
   3-methyl-2-oxobutanoate + L-glutamate ⇌ L-valine zwitterion + 2-oxoglutarate  (intracellular)
   Genes: Isop_1176 or Isop_2674 or MetaCyc_GI5T_2712_MONOMER

5. 5,10-Methylenetetrahydrofolate:3-methyl-2-oxobutanoate hydroxymethyltransferase, EC 2.1.2.11
   (6R)-5,10-methylenetetrahydrofolate + H2O + 3-methyl-2-oxobutanoate ⇌ (6S)-5,6,7,8-tetrahydrofolate + 2-dehydropantoate  (intracellular)
   Genes: Isop_1866 or MetaCyc_GI5T_1896_MONOMER

6. (R)-Pantoate:NADP+ 2-oxidoreductase, EC 1.1.1.169
   H(+) + NADPH + 2-dehydropantoate ⇌ NADP(+) + (R)-pantoate  (intracellular)

7. (R)-Pantoate:beta-alanine ligase (AMP-forming), EC 6.3.2.1
   H(+) + diphosphate(3-) + AMP + (R)-pantothenate ⇌ beta-alanine zwitterion + ATP + (R)-pantoate  (intracellular)
   Genes: Isop_0885 or MetaCyc_GI5T_895_MONOMER

8. L-aspartate 1-carboxy-lyase (beta-alanine-forming), EC 4.1.1.11, 4.1.1.15
   H(+) + L-aspartate(1-) ⇌ CO(2) + beta-alanine zwitterion  (intracellular)
   Genes: Isop_0884 or MetaCyc_GI5T_894_MONOMER

9. Pantothenate amidohydrolase, EC 3.5.1.22
   H2O + (R)-pantothenate ⇌ beta-alanine zwitterion + (R)-pantoate  (intracellular)
   Genes: Isop_0885

10. N-[(R)-4'-Phosphopantothenoyl]-L-cysteine carboxy-lyase, EC 4.1.1.36
   H(+) + N-[(R)-4-phosphonatopantothenoyl]-L-cysteinate ⇌ CO(2) + D-pantetheine 4'-phosphate  (intracellular)
   Genes: Isop_0469 or MetaCyc_GI5T_476_MONOMER

11. ATP:pantothenate 4'-phosphotransferase, EC 2.7.1.33, 2.7.1.34
   H(+) + D-pantetheine 4'-phosphate + ADP ⇌ pantetheine + ATP  (intracellular)
   Genes: Isop_1689

12. ATP:pantetheine-4'-phosphate adenylyltransferase, EC 2.7.7.3
   H(+) + ATP + D-pantetheine 4'-phosphate ⇌ diphosphate(3-) + 3'-dephospho-CoA(2-)  (intracellular)
   Genes: Isop_1793 or MetaCyc_GI5T_1822_MONOMER

13. ATP:dephospho-CoA 3'-phosphotransferase, EC 2.7.1.24
   H(+) + CoA + ADP ⇌ ATP + 3'-dephospho-CoA(2-)  (intracellular)
   Genes: Isop_2581 or MetaCyc_GI5T_2619_MONOMER

14. Dephospho-CoA nucleotidohydrolase, EC 3.6.1.9
   H2O + 3'-dephospho-CoA(2-) ⇌ 2 H(+) + AMP + D-pantetheine 4'-phosphate  (intracellular)
   Genes: Isop_1793

15. [Acyl-carrier-protein] 4'-pantetheine-phosphohydrolase, EC 3.1.4.14
   H2O + holo-[acyl-carrier protein] ⇌ apo-[acyl-carrier protein] + D-pantetheine 4'-phosphate  (intracellular)

16. CoA:apo-[acyl-carrier-protein] pantetheinephosphotransferase, EC 2.7.8.-, 2.7.8.7
   CoA + apo-[acyl-carrier protein] ⇌ adenosine 3',5'-bisphosphate + holo-[acyl-carrier protein]  (intracellular)
   Genes: Isop_1092 or Isop_1875 or MetaCyc_GI5T_1105_MONOMER or MetaCyc_GI5T_1905_MONOMER

17. (R)-4'-Phosphopantothenate:L-cysteine ligase, EC 6.3.2.5
   H(+) + diphosphate(3-) + AMP + N-[(R)-4-phosphonatopantothenoyl]-L-cysteinate ⇌ ATP + (R)-4'-phosphopantothenate + L-cysteine zwitterion  (intracellular)
   Genes: Isop_3187

18. (R)-4'-Phosphopantothenate:L-cysteine ligase, EC 6.3.2.5
   (R)-4'-phosphopantothenate + L-cysteine zwitterion + CTP(3-) ⇌ H(+) + diphosphate(3-) + CMP + N-[(R)-4-phosphonatopantothenoyl]-L-cysteinate  (intracellular)
   Genes: Isop_3187 or MetaCyc_GI5T_476_MONOMER

19. ATP:pantothenate 4'-phosphotransferase, EC 2.7.1.33
   H(+) + N-[(R)-4-phosphonatopantothenoyl]-L-cysteinate + ADP ⇌ ATP + N-[(R)-pantothenoyl]-L-cysteinate  (intracellular)
   Genes: Isop_1689

20. ATP:pantothenate 4'-phosphotransferase, EC 2.7.1.33
   H(+) + (R)-4'-phosphopantothenate + ADP ⇌ ATP + (R)-pantothenate  (intracellular)
   Genes: Isop_1689 or MetaCyc_GI5T_1712_MONOMER

Subsystem: Pantothenate and CoA biosynthesis